Sphingolipid metabolism in Salmonella enterica subsp enterica serovar Typhimurium str STm1
Subsystem of AGORA2 Salmonella enterica subsp enterica serovar Typhimurium str STm1, a genome-scale metabolic model of Salmonella enterica subsp enterica serovar Typhimurium str STm1, version 2.01. It holds 8 reactions and 6 genes.

- N-Acetyl-D-galactosaminyl-1,4-beta-N-acetylneuraminyl-2,3-alpha-D- galactosyl-1,4-beta-D-glucosylceramide + H2O <=> N-acetylneuraminate + GA2 in the cytosol. N-Acetyl-D-galactosaminyl-(N-acetylneuraminyl)-D-galactosyl-D-glucosylceramide Hydrolase, encoded by B571_RS30045 or WP_000871560.1.
- beta-D-Galactosyl-1,4-beta-D-glucosylceramide + N-acetylneuraminate <=> alpha-N-acetylneuraminosyl-(2->3)-beta-D-galactosyl-(1->4)-beta-D-glucosylceramide(1-) + H2O in the cytosol. (N-Acetylneuraminyl)-D-galactosyl-D-glucosylceramide hydrolase, encoded by B571_RS30045 or WP_000871560.1.
- N-acetylneuraminosyl-D-galactosyl-N-acetyl-D-galactosaminyl-(N-acetylneuraminosyl)-D-galactosyl-D-glucosylceramide dianion + H2O => N-acetylneuraminate + ganglioside GM1 in the cytosol. Sialidase, Cytosol (Neu2), encoded by WP_000871560.1 or B571_RS30045.
- H+ + Palmitoyl-CoA (n-C16:0CoA) + L-serine => (2S)-1-hydroxy-3-oxooctadecan-2-aminium + CO2 + CoA in the cytosol. Serine C-Palmitoyltransferase (EC 2.3.1.50), encoded by WP_000149714.1.
- N-methylethanolaminium phosphate(1-) + S-Adenosyl-L-methionine <=> Phosphodimethylethanolamine + S-Adenosyl-L-homocysteine + 2 H+ in the cytosol. S-Adenosyl-L-Methionine:Methylethanolamine Phosphate N-Methyltransferase (EC 2.1.1.103), encoded by WP_000138962.1.
- Phosphodimethylethanolamine + S-Adenosyl-L-methionine <=> S-Adenosyl-L-homocysteine + choline phosphate(1-) in the cytosol. S-Adenosyl-L-Methionine:Phosphodimethylethanolamine N-Methyltransferase (EC 2.1.1.103), encoded by WP_000138962.1.
- H2O + sphingomyelin betaine => choline phosphate(1-) + N-acylsphingosine + H+ in the cytosol. Sphingomyelin Phosphodiesterase (EC 3.1.4.12), encoded by B571_RS49040.
- N-acylsphingosine + Phosphatidylcholine => diglyceride + sphingomyelin betaine in the cytosol. Sphingomyelin Synthase (Homo Sapiens), encoded by WP_000458893.1.